Cardiolipin Biosynthesis CL(20:3(11Z,14Z,17Z)/14:0/22:5(4Z,7Z,10Z,13Z,16Z)/22:5(4Z,7Z,10Z,13Z,16Z)) (SMP0229136)

Organism: Homo sapiens
Category: Metabolite Pathway / Metabolic

Summary
Cardiolipin (CL) is an important component of the inner mitochondrial membrane where it constitutes about 20% of the total lipid composition. It is essential for the optimal function of numerous enzymes that are involved in mitochondrial energy metabolism (Wikipedia). Cardiolipin biosynthesis occurs mainly in the mitochondria, but there also exists an alternative synthesis route for CDP-diacylglycerol that takes place in the endoplasmic reticulum. This second route may supplement this pathway. All membrane-localized enzymes are coloured dark green in the image. First, dihydroxyacetone phosphate (or glycerone phosphate) from glycolysis is used by the cytosolic enzyme glycerol-3-phosphate dehydrogenase [NAD(+)] to synthesize sn-glycerol 3-phosphate. Second, the mitochondrial outer membrane enzyme glycerol-3-phosphate acyltransferase esterifies an acyl-group to the sn-1 position of sn-glycerol 3-phosphate to form 1-acyl-sn-glycerol 3-phosphate (lysophosphatidic acid or LPA). Third, the enzyme 1-acyl-sn-glycerol-3-phosphate acyltransferase converts LPA into phosphatidic acid (PA or 1,2-diacyl-sn-glycerol 3-phosphate) by esterifying an acyl-group to the sn-2 position of the glycerol backbone. PA is then transferred to the inner mitochondrial membrane to continue cardiolipin synthesis. Fourth, magnesium-dependent phosphatidate cytidylyltransferase catalyzes the conversion of PA into CDP-diacylglycerol. Fifth, CDP-diacylglycerol--glycerol-3-phosphate 3-phosphatidyltransferase synthesizes phosphatidylglycerophosphate (PGP). Sixth, phosphatidylglycerophosphatase and protein-tyrosine phosphatase dephosphorylates PGP to form phosphatidylglycerol (PG). Last, cardiolipin synthase catalyzes the synthesis of cardiolipin by transferring a phosphatidyl group from a second CDP-diacylglycerol to PG. It requires a divalent metal cation cofactor.

Proteins
Glycerol-3-phosphate dehydrogenase [NAD(+)], cytoplasmic (GPD1, P21695); 1-Acyl-sn-glycerol-3-phosphate acyltransferase epsilon (AGPAT5, Q9NUQ2); Phosphatidate cytidylyltransferase 2 (CDS2, O95674); CDP-diacylglycerol--glycerol-3-phosphate 3-phosphatidyltransferase, mitochondrial (PGS1, Q32NB8); Phosphatidylglycerophosphatase and protein-tyrosine phosphatase 1 (PTPMT1, Q8WUK0); Cardiolipin synthase (CRLS1, Q9UJA2); Glycerol-3-phosphate acyltransferase

Genes in the diagram
GPAM

Metabolites
CDP-DG(22:5(4Z,7Z,10Z,13Z,16Z)/22:5(4Z,7Z,10Z,13Z,16Z)); Coenzyme A; Cytidine monophosphate; Cytidine triphosphate; Dihydroxyacetone phosphate; Eicosatrienoyl-CoA; Glycerol 3-phosphate; Hydrogen Ion; NAD; NADH; PG(16:0/16:0); Phosphate; Pyrophosphate; Tetradecanoyl-CoA ; Water

Reactions among these elements
1. Dihydroxyacetone phosphate + NADH => Glycerol 3-phosphate + NAD; enzyme: Glycerol-3-phosphate dehydrogenase [NAD(+)], cytoplasmic (GPD1)

References
PMID 16678169, PMID 21173190, PMID 22409430, PMID 18238778, PMID 24549054, PMID 7772607, PMID 14702039, PMID 17974005